One subsystem of Gut microbiome atlas model msp_1981, a genome-scale metabolic model of Prevotella sp. UBA7263 & UBA7283 & RUG423 & RUG136 & RUG144 (metagenomic species pangenome msp_1981): 9 reactions.
The model file names no subsystems; reactions are grouped by the subsystem or pathway that their identifiers have in BiGG, VMH, KEGG or MetaCyc, so a group may be only a fragment of its pathway.

reaction | equation | compartment | EC | gene rule | PMID
2-Acetolactate pyruvate-lyase (carboxylating) | 2 Pyruvate + H+ => CO2 + ALCTT | cytosol | 2.2.1.6, 4.1.3.18 | - | -
ATP:pantothenate 4'-phosphotransferase | ATP + Pantetheine => ADP + Phosphopantetheine | cytosol | 2.7.1.33, 2.7.1.34 | - | -
ATP:pantetheine-4'-phosphate adenylyltransferase | ATP + Phosphopantetheine <=> PPi + Dephospho-CoA | cytosol | 2.7.7.3 | - | -
ATP:dephospho-CoA 3'-phosphotransferase | ATP + Dephospho-CoA => ADP + CoA | cytosol | 2.7.1.24 | - | -
Dephospho-CoA nucleotidohydrolase | H2O + Dephospho-CoA => AMP + Phosphopantetheine | cytosol | 3.6.1.9 | - | -
ATP:pantothenate 4'-phosphotransferase | ATP + N-Pantothenoylcysteine <=> ADP + (R)-4'-Phosphopantothenoyl-L-cysteine | cytosol | 2.7.1.33 | - | -
N-[(R)-4'-Phosphopantothenoyl]-L-cysteine carboxy-lyase | H+ + (R)-4'-Phosphopantothenoyl-L-cysteine => CO2 + Phosphopantetheine | cytosol | 4.1.1.36 | - | -
ATP:pantothenate 4'-phosphotransferase | ATP + PAN => ADP + 4-phosphopantothenate | cytosol | 2.7.1.33 | - | -
phosphopantothenate-cysteine ligase | CTP + L-Cysteine + 4-phosphopantothenate => PPi + CMP + (R)-4'-Phosphopantothenoyl-L-cysteine | cytosol | 6.3.2.5 | - | -

Subsystem: Pantothenate and CoA biosynthesis